EMBL GEMs Peptostreptococcus stomatis DSM 17678: Cofactor and Prosthetic Group Biosynthesis
Organism: Peptostreptococcus stomatis DSM 17678
93 reactions and 58 genes.
The model file names no subsystems; reactions are grouped by the subsystem or pathway that their identifiers have in BiGG, VMH, KEGG or MetaCyc, so a group may be only a fragment of its pathway.

reaction | equation | compartment | EC | gene rule | PMID
ADCL: 4-aminobenzoate synthase | 4-amino-4-deoxychorismate => 4-Aminobenzoate + H+ + Pyruvate | cytosol | 4.1.3.38 | mltG | -
DHPS2: Dihydropteroate synthase | 4-Aminobenzoate + 6-hydroxymethyl-dihydropterin pyrophosphate => Dihydropteroate + Diphosphate | cytosol | 2.5.1.15 | - | -
DHFS: Dihydrofolate synthase | ATP + Dihydropteroate + L-Glutamate => ADP + 7,8-Dihydrofolate + H+ + Phosphate | cytosol | 6.3.2.17 | WP_007788844.1 | -
DHFR: Dihydrofolate reductase | 7,8-Dihydrofolate + H+ + NADPH <=> NADP+ + 5,6,7,8-Tetrahydrofolate | cytosol | 1.5.1.3 | HMPREF0634_RS02535 | -
DXPS: 1-deoxy-D-xylulose 5-phosphate synthase | Glyceraldehyde 3-phosphate + H+ + Pyruvate => CO2 + 1-deoxy-D-xylulose 5-phosphate | cytosol | 2.2.1.7 | dxs | -
DXPRIi: 1-deoxy-D-xylulose reductoisomerase | 1-deoxy-D-xylulose 5-phosphate + H+ + NADPH => 2-C-methyl-D-erythritol 4-phosphate + NADP+ | cytosol | 1.1.1.267 | HMPREF0634_RS00865 | -
MEPCT: 2-C-methyl-D-erythritol 4-phosphate cytidylyltransferase | 2-C-methyl-D-erythritol 4-phosphate + CTP + H+ => 4-(cytidine 5'-diphospho)-2-C-methyl-D-erythritol + Diphosphate | cytosol | 2.7.7.60 | ispD | -
CDPMEK: 4-(cytidine 5'-diphospho)-2-C-methyl-D-erythritol kinase | 4-(cytidine 5'-diphospho)-2-C-methyl-D-erythritol + ATP => 2-phospho-4-(cytidine 5'-diphospho)-2-C-methyl-D-erythritol + ADP + H+ | cytosol | 2.7.1.148 | ispE | -
MECDPS: 2-C-methyl-D-erythritol 2,4-cyclodiphosphate synthase | 2-phospho-4-(cytidine 5'-diphospho)-2-C-methyl-D-erythritol => 2-C-methyl-D-erythritol 2,4-cyclodiphosphate + CMP | cytosol | 4.6.1.12 | ispF | -
MECDPDH2: 2C-methyl-D-erythritol 2,4 cyclodiphosphate dehydratase | 2-C-methyl-D-erythritol 2,4-cyclodiphosphate + NADH => 1-hydroxy-2-methyl-2-(E)-butenyl 4-diphosphate + H2O + NAD+ | cytosol | - | ispG | -
DMPPS: 1-hydroxy-2-methyl-2-(E)-butenyl 4-diphosphate reductase (dmpp) | H+ + 1-hydroxy-2-methyl-2-(E)-butenyl 4-diphosphate + NADH => Dimethylallyl diphosphate + H2O + NAD+ | cytosol | 1.17.1.2 | ispH | -
DMATT: Dimethylallyltranstransferase | Dimethylallyl diphosphate + Isopentenyl diphosphate => Geranyl diphosphate + Diphosphate | cytosol | 2.5.1.1 | HMPREF0634_RS00765 | -
GRTT: Geranyltranstransferase | Geranyl diphosphate + Isopentenyl diphosphate => Farnesyl diphosphate + Diphosphate | cytosol | 2.5.1.10 | HMPREF0634_RS00765 | -
OCTDPS: Octaprenyl pyrophosphate synthase | Farnesyl diphosphate + 5 Isopentenyl diphosphate => All-trans-Octaprenyl diphosphate + 5 Diphosphate | cytosol | 2.5.1.90 | - | -
DHNAOT4: 1,4-dihydroxy-2-naphthoate octaprenyltransferase | 1,4-Dihydroxy-2-naphthoate + H+ + All-trans-Octaprenyl diphosphate => 2-Demethylmenaquinol 8 + CO2 + Diphosphate | cytosol | 2.5.1.74 | - | -
AMMQLT8: S-adenosylmethione:2-demthylmenaquinole methyltransferase (menaquinone 8) | 2-Demethylmenaquinol 8 + S-Adenosyl-L-methionine => S-Adenosyl-L-homocysteine + H+ + Menaquinol 8 | cytosol | 2.1.1.163 | HMPREF0634_RS01810 | -
HBZOPT: Hydroxybenzoate octaprenyltransferase | 4-Hydroxybenzoate + All-trans-Octaprenyl diphosphate => 3-Octaprenyl-4-hydroxybenzoate + Diphosphate | cytosol | 2.5.1.39 | - | -
OPHBDC: Octaprenyl-hydroxybenzoate decarboxylase | 3-Octaprenyl-4-hydroxybenzoate + H+ => 2-Octaprenylphenol + CO2 | cytosol | 4.1.1.98 | - | -
OPHHX: 2-Octaprenylphenol hydroxylase | 2-Octaprenylphenol + 0.5 O2 => 2-Octaprenyl-6-hydroxyphenol | cytosol | - | HMPREF0634_RS03940 | -
UDCPDPS: Undecaprenyl diphosphate synthase | Farnesyl diphosphate + 8 Isopentenyl diphosphate => 8 Diphosphate + Undecaprenyl diphosphate | cytosol | 2.5.1, 2.5.1.31, 2.5.1. | HMPREF0634_RS01275 | -
IPDPS: 1-hydroxy-2-methyl-2-(E)-butenyl 4-diphosphate reductase (ipdp) | H+ + 1-hydroxy-2-methyl-2-(E)-butenyl 4-diphosphate + NADH => H2O + Isopentenyl diphosphate + NAD+ | cytosol | 1.17.1.2 | ispH | -
THZPSN: Thiazole phosphate synthesis | ATP + L-Cysteine + 1-deoxy-D-xylulose 5-phosphate + L-Tyrosine => 4-Methyl-5-(2-phosphoethyl)-thiazole + L-Alanine + AMP + CO2 + H+ + H2O + Diphosphate + 4-Hydroxy-benzyl alcohol | cytosol | - | HMPREF0634_RS01880 or hydG or (thiF and thiI) | -
TMPPP: Thiamine-phosphate diphosphorylase | 2-Methyl-4-amino-5-hydroxymethylpyrimidine diphosphate + 4-Methyl-5-(2-phosphoethyl)-thiazole + H+ => Diphosphate + Thiamin monophosphate | cytosol | 2.5.1.3 | WP_083799366.1 | -
TMPK: Thiamine-phosphate kinase | ATP + Thiamin monophosphate => ADP + Thiamine diphosphate | cytosol | 2.7.4.16 | - | -
THMDP: Acidphosphatase | 2 H2O + Thiamine diphosphate => H+ + 2 Phosphate + Thiamin | cytosol | 3.1.3.2 | - | -
TMK: Thiamine kinase | ATP + Thiamin => ADP + H+ + Thiamin monophosphate | cytosol | 2.7.1.89 | HMPREF0634_RS03830 | -
AMPMS2: 4-amino-2-methyl-5-phosphomethylpyrimidine synthetase | 5-amino-1-(5-phospho-D-ribosyl)imidazole + H2O + NAD+ => 4-Amino-2-methyl-5-phosphomethylpyrimidine + 2 Formate + 3 H+ + NADH | cytosol | - | thiC | -
PMPK: Phosphomethylpyrimidine kinase | 4-Amino-2-methyl-5-phosphomethylpyrimidine + ATP => 2-Methyl-4-amino-5-hydroxymethylpyrimidine diphosphate + ADP | cytosol | 2.7.4.7 | HMPREF0634_RS00680 or thiD | -
2MAHMP: 2-Methyl-4-amino-5-hydroxymethylpyrimidine diphosphatase | 2-Methyl-4-amino-5-hydroxymethylpyrimidine diphosphate + H2O => 4-Amino-2-methyl-5-phosphomethylpyrimidine + H+ + Phosphate | cytosol | - | HMPREF0634_RS08820 | -
ASP1DC: Aspartate 1-decarboxylase | L-Aspartate + H+ => Beta-Alanine + CO2 | cytosol | 4.1.1.15 | panD | -
PANTS: Pantothenate synthase | Beta-Alanine + ATP + (R)-Pantoate => AMP + H+ + (R)-Pantothenate + Diphosphate | cytosol | 6.3.2.1 | panC | -
PNTK: Pantothenate kinase | ATP + (R)-Pantothenate => D-4'-Phosphopantothenate + ADP + H+ | cytosol | 2.7.1.33 | HMPREF0634_RS00480 | -
PPNCL2: Phosphopantothenate-cysteine ligase | D-4'-Phosphopantothenate + CTP + L-Cysteine => N-((R)-4-Phosphopantothenoyl)-L-cysteine + CMP + H+ + Diphosphate | cytosol | 6.3.2.5 | coaBC | -
PPCDC: Phosphopantothenoylcysteine decarboxylase | N-((R)-4-Phosphopantothenoyl)-L-cysteine + H+ => CO2 + Pantetheine 4'-phosphate | cytosol | 4.1.1.36 | coaBC | -
PTPATi: Pantetheine-phosphate adenylyltransferase | ATP + H+ + Pantetheine 4'-phosphate => Dephospho-CoA + Diphosphate | cytosol | 2.7.7.3 | coaD | -
DPCOAK: Dephospho-CoA kinase | ATP + Dephospho-CoA => ADP + CoA + H+ | cytosol | 2.7.1.24 | coaE | -
ASPO3: L-aspartate oxidase | L-Aspartate + Ubiquinone-8 => H+ + Iminoaspartate + Ubiquinol-8 | cytosol | - | HMPREF0634_RS08425 | -
QULNS: Quinolinate synthase | Dihydroxyacetone phosphate + Iminoaspartate => 2 H2O + Phosphate + Quinolinate | cytosol | 2.5.1.72 | nadA | -
NNDPR: Nicotinate-nucleotide diphosphorylase (carboxylating) | 2 H+ + 5-Phospho-alpha-D-ribose 1-diphosphate + Quinolinate => CO2 + Nicotinate D-ribonucleotide + Diphosphate | cytosol | 2.4.2.19 | nadC | -
ASPO4: L-aspartate oxidase | L-Aspartate + Menaquinone 8 => H+ + Iminoaspartate + Menaquinol 8 | cytosol | - | HMPREF0634_RS08425 | -
ASPO5: L-aspartate oxidase | L-Aspartate + Fumarate => H+ + Iminoaspartate + Succinate | cytosol | 1.5.99 | HMPREF0634_RS08425 | -
ASPO6: L-aspartate oxidase | L-Aspartate + O2 => H+ + Hydrogen peroxide + Iminoaspartate | cytosol | 1.4.3.16 | HMPREF0634_RS08425 | -
BTS3r: Biotin synthase | Dethiobiotin + 2 Sulfur <=> Biotin + Hydrogen sulfide | cytosol | 2.8.1.6 | hydE | -
BTS4: Biotin synthase | S-Adenosyl-L-methionine + Dethiobiotin + Sulfur => Biotin + 5'-Deoxyadenosine + H+ + L-Methionine | cytosol | 2.8.1.6 | bioB | -
5DOAN: 5'-deoxyadenosine nuclosidase | 5'-Deoxyadenosine + H2O => 5'-deoxyribose + Adenine | cytosol | - | - | -
CHRPL: Chorismate pyruvate lyase | Chorismate => 4-Hydroxybenzoate + Pyruvate | cytosol | 4.1.3.40 | - | -
DB4PS: 3,4-Dihydroxy-2-butanone-4-phosphate synthase | D-Ribulose 5-phosphate => 3,4-dihydroxy-2-butanone 4-phosphate + Formate + H+ | cytosol | 4.1.99.12 | HMPREF0634_RS08255 | -
RBFSa: Riboflavin synthase | 4-(1-D-Ribitylamino)-5-aminouracil + 3,4-dihydroxy-2-butanone 4-phosphate => 6,7-Dimethyl-8-(1-D-ribityl)lumazine + 2 H2O + Phosphate | cytosol | 2.5.1.78 | ribH or (HMPREF0634_RS08250 and ribH) | -
RBFSb: Riboflavin synthase | 2 6,7-Dimethyl-8-(1-D-ribityl)lumazine => 4-(1-D-Ribitylamino)-5-aminouracil + Riboflavin | cytosol | 2.5.1.9 | ribH or (HMPREF0634_RS08250 and ribH) | -
RBFK: Riboflavin kinase | ATP + Riboflavin => ADP + FMN + H+ | cytosol | 2.7.1.26 | HMPREF0634_RS07050 | -
FMNAT: FMN adenylyltransferase | ATP + FMN + H+ => FAD + Diphosphate | cytosol | 2.7.7.2 | HMPREF0634_RS07050 | -
DHBSH: 2,3-dihydroxybenzoylserine hydrolase | 2,3-dihydroxybenzoylserine + H2O => 2,3-Dihydroxybenzoate + L-Serine | cytosol | - | - | -
DHBS: 2,3-dihydroxybenzoate adenylate synthase | 2,3-Dihydroxybenzoate + ATP + H+ => (2,3-Dihydroxybenzoyl)adenylate + Diphosphate | cytosol | 2.7.7.58 | - | -
ENTCS_1: Enterochelin synthase | 3 (2,3-Dihydroxybenzoyl)adenylate + 3 L-seryl-AMP => 6 AMP + Enterochelin + 6 H+ | cytosol | - | - | -
SERASr: (L-seryl)adenylate synthase | ATP + H+ + L-Serine <=> Diphosphate + L-seryl-AMP | cytosol | - | HMPREF0634_RS04400 | -
GTPCI: GTP cyclohydrolase I | GTP + H2O => 2-Amino-4-hydroxy-6-(erythro-1,2,3-trihydroxypropyl)dihydropteridine triphosphate + Formate + H+ | cytosol | 3.5.4.16 | - | -
DNTPPA: Dihydroneopterin triphosphate pyrophosphatase | 2-Amino-4-hydroxy-6-(erythro-1,2,3-trihydroxypropyl)dihydropteridine triphosphate + H2O => Dihydroneopterin monophosphate + H+ + Diphosphate | cytosol | 3.6.1.67 | HMPREF0634_RS02155 or HMPREF0634_RS03055 | -
DNMPPA: Dihydroneopterin monophosphate dephosphorylase | Dihydroneopterin monophosphate + H2O => Dihydroneopterin + Phosphate | cytosol | 3.6.1.- | HMPREF0634_RS03055 | -
DHNPA2r: Dihydroneopterin aldolase reversible | Dihydroneopterin <=> 6-hydroxymethyl dihydropterin + Glycolaldehyde | cytosol | 4.1.2.25 | fsa | -
HPPK2: 6-hydroxymethyl-dihydropterin pyrophosphokinase | 6-hydroxymethyl dihydropterin + ATP => 6-hydroxymethyl-dihydropterin pyrophosphate + AMP + H+ | cytosol | 2.7.6.3 | - | -
GTPCII2: GTP cyclohydrolase II (25drapp) | GTP + 3 H2O => 2,5-Diamino-6-(ribosylamino)-4-(3H)-pyrimidinone 5'-phosphate + Formate + 2 H+ + Diphosphate | cytosol | 3.5.4.25 | HMPREF0634_RS08255 | -
DHPPDA2: Diaminohydroxyphosphoribosylaminopryrimidine deaminase (25drapp) | 2,5-Diamino-6-(ribosylamino)-4-(3H)-pyrimidinone 5'-phosphate + H+ + H2O => 5-Amino-6-(5'-phosphoribosylamino)uracil + Ammonium | cytosol | 3.5.4.26 | - | -
APRAUR: 5-amino-6-(5-phosphoribosylamino)uracil reductase | 5-Amino-6-(5'-phosphoribosylamino)uracil + H+ + NADPH => 5-Amino-6-(5'-phosphoribitylamino)uracil + NADP+ | cytosol | 1.1.1.193 | ribD | -
PMDPHT: Pyrimidine phosphatase | 5-Amino-6-(5'-phosphoribitylamino)uracil + H2O => 4-(1-D-Ribitylamino)-5-aminouracil + Phosphate | cytosol | 3.1.3.- | - | -
GTPDPK: GTP diphosphokinase | ATP + GTP => AMP + Guanosine 3'-diphosphate 5'-triphosphate + H+ | cytosol | 2.7.6.5 | HMPREF0634_RS03925 or HMPREF0634_RS07625 | -
GDPTPDP: Guanosine 3'-diphosphate 5'-triphosphate 3'-diphosphatase | Guanosine 3'-diphosphate 5'-triphosphate + H2O => GTP + Diphosphate | cytosol | 3.1.7.2 | - | -
HMPK1: Hydroxymethylpyrimidine kinase (ATP) | 4-Amino-5-hydroxymethyl-2-methylpyrimidine + ATP => 4-Amino-2-methyl-5-phosphomethylpyrimidine + ADP + H+ | cytosol | 2.7.1.49 | HMPREF0634_RS00680 or thiD | -
MOHMT: 3-methyl-2-oxobutanoate hydroxymethyltransferase | 3-Methyl-2-oxobutanoate + H2O + 5,10-Methylenetetrahydrofolate => 2-Dehydropantoate + 5,6,7,8-Tetrahydrofolate | cytosol | 2.1.2.11 | panB | -
DPR: 2-dehydropantoate 2-reductase | 2-Dehydropantoate + H+ + NADPH => NADP+ + (R)-Pantoate | cytosol | 1.1.1.169 | - | -
NADDP: NAD diphosphatase | H2O + NAD+ => AMP + 2 H+ + NMN | cytosol | 3.6.1.9 | WP_007789696.1 | -
NMNAT: Nicotinamide-nucleotide adenylyltransferase | ATP + H+ + NMN => NAD+ + Diphosphate | cytosol | 2.7.7.18 | - | -
NADK: NAD kinase | ATP + NAD+ => ADP + H+ + NADP+ | cytosol | 2.7.1.23 | HMPREF0634_RS04725 | -
NADN: NAD nucleosidase | H2O + NAD+ => ADPribose + H+ + Nicotinamide | cytosol | 3.5.1.- | - | -
NADS1: NAD synthase (nh3) | ATP + Deamino-NAD+ + Ammonium => AMP + H+ + NAD+ + Diphosphate | cytosol | 6.3.1.5 | nadE | -
NPHS: Naphthoate synthase | O-Succinylbenzoyl-CoA => CoA + 1,4-Dihydroxy-2-naphthoate | cytosol | 4.1.3.36 | - | -
RNMK: Ribosylnicotinamide kinase | ATP + N Ribosylnicotinamide C11H15N2O5 => ADP + H+ + NMN | cytosol | 2.7.1.22 | - | -
BTS5: Biotin synthase | [2Fe-2S] iron-sulfur cluster + S-Adenosyl-L-methionine + Dethiobiotin => [2Fe-1S] desulfurated iron-sulfur cluster + Biotin + 5'-Deoxyadenosine + H+ + L-Methionine | cytosol | - | bioB | -
I2FE2SR: ISC [2Fe-2S] regeneration | [2Fe-1S] desulfurated iron-sulfur cluster + IscS with bound sulfur + IscU scaffold protein => 4 H+ + IscS sulfur acceptor protein + IscU with bound [2Fe-2S] cluster | cytosol | - | HMPREF0634_RS03030 and sufU | -
ICYSDS: ISC Cysteine desulfuration | L-Cysteine + IscS sulfur acceptor protein => L-Alanine + IscS with bound sulfur | cytosol | - | HMPREF0634_RS03030 | -
I2FE2ST: ISC [2Fe-2S] Transfer | 4 H+ + IscU with bound [2Fe-2S] cluster => [2Fe-2S] iron-sulfur cluster + IscU scaffold protein | cytosol | - | HMPREF0634_RS03030 and sufU | -
FESD1s: Iron-sulfur cluster damage (peroxide, spontaneous) | 2 [4Fe-4S] iron-sulfur cluster + 2 H+ + Hydrogen peroxide => 2 [3Fe-4S] damaged iron-sulfur cluster + 2 Fe3+ + 2 H2O | cytosol | - | none (spontaneous) | -
FESR: Iron-sulfur cluster repair | [3Fe-4S] damaged iron-sulfur cluster + Fe2+ => [4Fe-4S] iron-sulfur cluster | cytosol | - | - | -
G1SAT: Glutamate-1-semialdehyde aminotransferase | L-Glutamate 1-semialdehyde <=> 5-Amino-4-oxopentanoate | cytosol | 5.4.3.8 | - | -
PPBNGS: Porphobilinogen synthase | 2 5-Amino-4-oxopentanoate => H+ + 2 H2O + Porphobilinogen | cytosol | 4.2.1.24 | WP_083799412.1 | -
HMBS: Hydroxymethylbilane synthase | H2O + 4 Porphobilinogen => Hydroxymethylbilane + 4 Ammonium | cytosol | 4.3.1.8 | hemC | -
UPP3S: Uroporphyrinogen-III synthase | Hydroxymethylbilane => H2O + Uroporphyrinogen III | cytosol | 4.2.1.75 | cobA | -
UPP3MT: Uroporphyrinogen methyltransferase | 2 S-Adenosyl-L-methionine + Uroporphyrinogen III => 2 S-Adenosyl-L-homocysteine + Dihydrosirohydrochlorin + H+ | cytosol | 2.1.1.107 | cobA or WP_083799411.1 | -
SHCHD2: Sirohydrochlorin dehydrogenase (NAD) | Dihydrosirohydrochlorin + NAD+ => H+ + NADH + Sirohydrochlorin | cytosol | 1.3.1.76 | WP_083799411.1 | -
SHCHF: Sirohydrochlorin ferrochelatase | Fe2+ + Sirohydrochlorin => 3 H+ + Siroheme | cytosol | 4.99.1.4 | WP_083799411.1 | -
GLUTRR: Glutamyl-tRNA reductase | L-Glutamyl-tRNA(Glu) + H+ + NADPH => L-Glutamate 1-semialdehyde + NADP+ + TRNA (Glu) | cytosol | 1.2.1.70 | - | -
GLUTRS: Glutamyl-tRNA synthetase | ATP + L-Glutamate + TRNA (Glu) => AMP + L-Glutamyl-tRNA(Glu) + Diphosphate | cytosol | 6.1.1.24 | gltX | -
PYDXK: Pyridoxal kinase | ATP + Pyridoxal => ADP + H+ + Pyridoxal 5'-phosphate | cytosol | 2.7.1.35 | - | -
PYDXPP: Pyridoxal 5-phosphate phosphatase | H2O + Pyridoxal 5'-phosphate => Phosphate + Pyridoxal | cytosol | 3.1.3.74 | HMPREF0634_RS04315 or HMPREF0634_RS08820 | -

Genes: HMPREF0634_RS08820, mltG, HMPREF0634_RS01810, thiC, ribD, panD, HMPREF0634_RS08425, hydE, bioB, ispE, HMPREF0634_RS08255, HMPREF0634_RS02535, WP_007788844.1, fsa, HMPREF0634_RS00765, ispH, HMPREF0634_RS03055, HMPREF0634_RS02155, coaE, HMPREF0634_RS00865, dxs, HMPREF0634_RS07050, gltX, HMPREF0634_RS03925, HMPREF0634_RS07625, hemC, HMPREF0634_RS00680, thiD, HMPREF0634_RS03030, sufU, ispG, ispF, ispD, panB, WP_007789696.1, HMPREF0634_RS04725, nadE, nadC, HMPREF0634_RS03940, panC, HMPREF0634_RS00480, WP_083799412.1, coaBC, coaD, HMPREF0634_RS04315, nadA, ribH, HMPREF0634_RS08250, HMPREF0634_RS04400, WP_083799411.1, HMPREF0634_RS01880, hydG, thiF, thiI, HMPREF0634_RS03830, WP_083799366.1, HMPREF0634_RS01275, cobA